One subsystem of EMBL GEMs Campylobacter hominis ATCC BAA 381, a genome-scale metabolic model of Campylobacter hominis ATCC BAA 381: 6 reactions and 6 genes.
The model file names no subsystems; reactions are grouped by the subsystem or pathway that their identifiers have in BiGG, VMH, KEGG or MetaCyc, so a group may be only a fragment of its pathway.

1. Murein polymerizing transglycosylase
   2 Undecaprenyl-diphospho-N-acetylmuramoyl-(N-acetylglucosamine)-L-ala-D-glu-meso-2,6-diaminopimeloyl-D-ala-D-ala [cytosol] => 2 H+ [cytosol] + 2 Undecaprenyl diphosphate [cytosol] + Two linked disacharide pentapeptide murein units (uncrosslinked, middle of chain) [periplasm]
   Genes: WP_012108839.1 or WP_012108970.1 or WP_012109080.1 or WP_012109286.1 or (WP_012108453.1 and WP_012109080.1) or (WP_012108453.1 and WP_012109286.1)

2. Murein crosslinking transpeptidase 1A:(A2pm->D-ala) (periplasm)
   Two linked disacharide pentapeptide murein units (uncrosslinked, middle of chain) => D-Alanine + Two disacharide linked murein units, pentapeptide crosslinked tetrapeptide (A2pm->D-ala) (middle of chain)  (periplasm)
   Genes: WP_012108194.1 or WP_012109286.1

3. Murein D,D-carboxypeptidase (murein5px4p) (periplasm), EC 3.4.16.4
   H2O + Two disacharide linked murein units, pentapeptide crosslinked tetrapeptide (A2pm->D-ala) (middle of chain) => D-Alanine + Two disacharide linked murein units, tetrapeptide corsslinked tetrapeptide (A2pm->D-ala) (middle of chain)  (periplasm)

4. Murein polymerizing transglycosylase 2 (three linked units)
   Undecaprenyl-diphospho-N-acetylmuramoyl-(N-acetylglucosamine)-L-ala-D-glu-meso-2,6-diaminopimeloyl-D-ala-D-ala [cytosol] + Two linked disacharide pentapeptide murein units (uncrosslinked, middle of chain) [periplasm] => H+ [cytosol] + Undecaprenyl diphosphate [cytosol] + Three linked disacharide pentapeptide murein units (uncrosslinked, middle of chain) [periplasm]
   Genes: WP_012109080.1 or WP_012109286.1 or (WP_012108453.1 and WP_012109080.1) or (WP_012108453.1 and WP_012109286.1)

5. Murein crosslinking transpeptidase 1A:(A2pm->D-ala) (periplasm)
   Three linked disacharide pentapeptide murein units (uncrosslinked, middle of chain) => 2 D-Alanine + Three disacharide linked murein units (pentapeptide crosslinked tetrapeptide (A2pm->D-ala) tetrapeptide corsslinked tetrapeptide (A2pm->D-ala)) (middle of chain)  (periplasm)
   Genes: WP_012108194.1 or WP_012109286.1

6. Murein D,D-carboxypeptidase (murein5px4px4p) (periplasm), EC 3.4.16.4
   H2O + Three disacharide linked murein units (pentapeptide crosslinked tetrapeptide (A2pm->D-ala) tetrapeptide corsslinked tetrapeptide (A2pm->D-ala)) (middle of chain) => D-Alanine + Three disacharide linked murein units (tetrapeptide crosslinked tetrapeptide (A2pm->D-ala) & tetrapeptide corsslinked tetrapeptide (A2pm->D-ala)) (middle of chain)  (periplasm)

Subsystem: Murein Biosynthesis